Proline, 4-hydroxyproline uptake and utilization in Bacillus anthracis str. 'Ames Ancestor'
Subsystem of Bacillus anthracis str. 'Ames Ancestor' SEED model (ModelSEED/ProjectNotebooks), a genome-scale metabolic model of Bacillus anthracis str. 'Ames Ancestor'. It holds 8 reactions and 6 genes.

reaction | equation | compartment | EC | gene rule | PMID
L-Glutamate 5-semialdehyde:NAD+ oxidoreductase | H2O + NAD + L-Glutamate5-semialdehyde <-> NADH + L-Glutamate + 2 H+ | cytosol | 1.5.1.12 | peg.594 | -
Proline dehydrogenase | FAD + L-Proline <-> FADH2 + 1-Pyrroline-5-carboxylate | cytosol | 1.5.99.8 | peg.5166 | -
D-Proline:oxygen oxidoreductase (deaminating) | O2 + D-Proline -> H2O2 + 1-Pyrroline-2-carboxylate | cytosol | 1.4.3.3 | peg.2916 | -
L-Proline,2-oxoglutarate:oxygen oxidoreductase (4-hydroxylating) | O2 + 2-Oxoglutarate + L-Proline -> CO2 + Succinate + trans-4-Hydroxy-L-proline | cytosol | 1.14.11.2 | peg.4419 | -
trans-4-Hydroxy-L-proline 2-epimerase | trans-4-Hydroxy-L-proline <-> cis-4-Hydroxy-D-proline | cytosol | 5.1.1.8 | peg.2915 | -
cis-4-Hydroxy-D-proline:oxygen oxidoreductase (deaminating) | O2 + cis-4-Hydroxy-D-proline -> H2O2 + 1-Pyrroline-4-hydroxy-2-carboxylate | cytosol | 1.4.3.3 | peg.2916 | -
1-Pyrroline-4-hydroxy-2-carboxylate aminohydrolase (decyclizing) | H2O + H+ + 1-Pyrroline-4-hydroxy-2-carboxylate <-> NH3 + 2,5-Dioxopentanoate | cytosol | 3.5.4.22 | peg.2913 | -
trans-4-Hydroxy-L-proline:NAD+ oxidoreductase | FAD + trans-4-Hydroxy-L-proline <-> FADH2 + 3-Hydroxy-L-1-pyrroline-5-carboxylate | cytosol | 1.5.1.12 | peg.5166 | -